Viral life cycle - HIV-1 - Streptococcus thermophilus LMG 18311
KEGG pathway stl03250
Organism: Streptococcus thermophilus LMG 18311 (Prokaryotes > Bacteria > Bacilli > Streptococcus)
Genes are placed on KEGG's reference pathway by orthology. The organism may not use every step.
Class: Genetic Information Processing > Information processing in viruses

[Genes]
- ppiA (stu0515): peptidyl-prolyl cis-trans isomerase [K03767; EC 5.2.1.8]
